Organism: Haemophilus influenzae R2846
Category: Metabolite Pathway / Metabolic
Propagated by homology from SMP0001906

Description:
The pathway can start in various spots. First step in this case starts with NADH interacting with a menaquinone oxidoreductase resulting in the release of a NADH and a hydrogen Ion, at the same time in the inner membrane a menaquinone interacts with 2 electrons and 2 hydrogen ions thus releasing a menaquinol. This allows for 4 hydrogen ions to be transferred from the cytosol to the periplasmic space. The menaquinol then interacts with a dimethyl sulfoxide reductase resulting in the release of 2 hydrogen ion and 2 electrons. At the same time dimethyl sulfoxide and 2 hydrogen ions interact with the enzyme resulting in the release of a dimethyl sulfide and a water molecule, this reaction happening in the periplasmic space. The second set of reactions starts with a hydrogen interacting with a menaquinone oxidoreductase resulting in the release of two electrons being released into the inner membrane which then react with with 2 hydrogen ion and a menaquinone to produce a menaquinol. This menaquinol then reacts with a trimethylamine N-oxide reductase following the same steps as mentioned before. The third set of reactions starts with with formate interacting with a formate dehydrogenase-O resulting in a release of carbon dioxide and a hydrogen ion, this releases 2 electrons that interact with a menaquinone and two hydrogen ions. This releases a menaquinol which then reacts with a trimethylamine N-oxide reductase following the same steps as mentioned before

Pathway: Dimethyl Sulfoxide Electron Transfer (SMP0462477)